One subsystem of SRR9205562.asm1 (Gibbons-Lab/2021_microbiome_course_data), a genome-scale metabolic model of an organism or community that the file does not name: 28 reactions and 31 genes.
The model file names no subsystems; reactions are grouped by the subsystem or pathway that their identifiers have in BiGG, VMH, KEGG or MetaCyc, so a group may be only a fragment of its pathway.

reaction | equation | compartment | EC | gene rule | PMID
Adenylosuccinate synthase | L-Aspartate + GTP + IMP → N6-(1,2-Dicarboxyethyl)-AMP + GDP + 2 H+ + Phosphate | cytosol | 6.3.4.4 | k141_88_16 | -
Adenylsuccinate lyase | N6-(1,2-Dicarboxyethyl)-AMP ⇌ AMP + Fumarate | cytosol | 4.3.2.2 | k141_113_53 | -
Adenylosuccinate lyase | (S)-2-[5-Amino-1-(5-phospho-D-ribosyl)imidazole-4-carboxamido]succinate ⇌ 5-Amino-1-(5-Phospho-D-ribosyl)imidazole-4-carboxamide + Fumarate | cytosol | 4.3.2.2 | k141_113_53 | -
Phosphoribosylaminoimidazolecarboxamide formyltransferase | 10-Formyltetrahydrofolate + 5-Amino-1-(5-Phospho-D-ribosyl)imidazole-4-carboxamide ⇌ 5-Formamido-1-(5-phospho-D-ribosyl)imidazole-4-carboxamide + 5,6,7,8-Tetrahydrofolate | cytosol | 2.1.2.3 | k141_83_21 or k141_87_72 | -
IMP cyclohydrolase | H2O + IMP ⇌ 5-Formamido-1-(5-phospho-D-ribosyl)imidazole-4-carboxamide | cytosol | 2.1.2.3, 3.5.4.10 | k141_83_21 or k141_87_72 | -
Phosphoribosylglycinamide formyltransferase | 10-Formyltetrahydrofolate + N1-(5-Phospho-D-ribosyl)glycinamide ⇌ N2-Formyl-N1-(5-phospho-D-ribosyl)glycinamide + H+ + 5,6,7,8-Tetrahydrofolate | cytosol | 2.1.2.2 | k141_23_1 or k141_87_319 or k141_93_12 or k141_95_280 | -
Phosphoribosylformylglycinamidine synthase | ATP + N2-Formyl-N1-(5-phospho-D-ribosyl)glycinamide + L-Glutamine + H2O → ADP + 2-(Formamido)-N1-(5-phospho-D-ribosyl)acetamidine + L-Glutamate + 2 H+ + Phosphate | cytosol | 6.3.5.3 | k141_104_13 | -
Phosphoribosylaminoimidazole synthase | ATP + 2-(Formamido)-N1-(5-phospho-D-ribosyl)acetamidine → ADP + 5-amino-1-(5-phospho-D-ribosyl)imidazole + H+ + Phosphate | cytosol | 6.3.3.1 | k141_95_280 | -
Phosphoribosylaminoimidazole carboxylase | 5-amino-1-(5-phospho-D-ribosyl)imidazole + ATP + Bicarbonate → 5-phosphoribosyl-5-carboxyaminoimidazole + ADP + H+ + Phosphate | cytosol | 6.3.4.18 | k141_87_319 or k141_95_79 | -
Phosphoribosylaminoimidazole carboxylase (mutase rxn) | 5-amino-1-(5-phospho-D-ribosyl)imidazole-4-carboxylate ⇌ 5-phosphoribosyl-5-carboxyaminoimidazole | cytosol | 5.4.99.18 | k141_95_79 | -
Fumarate dependent DHORD | (S)-Dihydroorotate + Fumarate → Orotate + Succinate | cytosol | 1.3.98.1 | k141_110_87 or k141_47_37 or k141_58_6 | -
Orotate phosphoribosyltransferase | Orotidine 5'-phosphate + Diphosphate ⇌ Orotate + 5-Phospho-alpha-D-ribose 1-diphosphate | cytosol | 2.4.2.10 | k141_93_377 | -
Glutamine phosphoribosyldiphosphate amidotransferase | L-Glutamine + H2O + 5-Phospho-alpha-D-ribose 1-diphosphate → L-Glutamate + Diphosphate + 5-Phospho-beta-D-ribosylamine | cytosol | 2.4.2.14 | k141_30_101 or k141_87_112 | -
Phosphoribosylglycinamide synthase | ATP + Glycine + 5-Phospho-beta-D-ribosylamine ⇌ ADP + N1-(5-Phospho-D-ribosyl)glycinamide + H+ + Phosphate | cytosol | 6.3.4.13 | k141_95_280 | -
GAR transformylase-T | ATP + Formate + N1-(5-Phospho-D-ribosyl)glycinamide → ADP + N2-Formyl-N1-(5-phospho-D-ribosyl)glycinamide + H+ + Phosphate | cytosol | 2.1.2.- | k141_87_319 or k141_93_12 | -
Aspartate carbamoyltransferase | L-Aspartate + Carbamoyl phosphate → N-Carbamoyl-L-aspartate + H+ + Phosphate | cytosol | 2.1.3.2 | k141_87_114 or k141_87_350 or (k141_87_350 and k141_9_62) | -
Dihydroorotase | (S)-Dihydroorotate + H2O ⇌ N-Carbamoyl-L-aspartate + H+ | cytosol | 3.5.2.3 | k141_87_114 or k141_93_220 or k141_9_62 | -
CTP synthase (glutamine) | ATP + L-Glutamine + H2O + UTP → ADP + CTP + L-Glutamate + 2 H+ + Phosphate | cytosol | 6.3.4.2 | k141_87_185 | -
Dihydoorotic acid dehydrogenase (quinone8) | (S)-Dihydroorotate + Ubiquinone-8 → Orotate + Ubiquinol-8 | cytosol | - | k141_110_87 or k141_58_7 or (k141_58_6 and k141_58_7) | -
Dihydroorotic acid (menaquinone-8) | (S)-Dihydroorotate + Menaquinone 8 → Menaquinol 8 + Orotate | cytosol | - | k141_110_87 or (k141_58_6 and k141_58_7) | -
Dihydoorotic acid dehydrogenase  irreversible | (S)-Dihydroorotate + O2 → Hydrogen peroxide + Orotate | cytosol | 1.3.99.11 | k141_110_87 or k141_58_6 or (k141_58_6 and k141_58_7) | -
IMP dehydrogenase | H2O + IMP + NAD+ → H+ + NADH + Xanthosine 5'-phosphate | cytosol | 1.1.1.205 | k141_113_67 | -
GMP synthase | ATP + Ammonium + Xanthosine 5'-phosphate → AMP + GMP + 2 H+ + Diphosphate | cytosol | 6.3.5.2 | k141_5_26 or k141_82_10 | -
Guanylate kinase  GMPdATP | DATP + GMP ⇌ DADP + GDP | cytosol | 2.7.4.8 | k141_44_12 | -
GMP synthase | ATP + L-Glutamine + H2O + Xanthosine 5'-phosphate → AMP + L-Glutamate + GMP + 2 H+ + Diphosphate | cytosol | 6.3.5.2 | k141_5_26 or k141_82_10 | -
Orotidine-5'-phosphate decarboxylase | H+ + Orotidine 5'-phosphate → CO2 + UMP | cytosol | 4.1.1.23 | k141_41_71 | -
Phosphoribosylaminoimidazolesuccinocarboxamide synthase | 5-amino-1-(5-phospho-D-ribosyl)imidazole-4-carboxylate + L-Aspartate + ATP → (S)-2-[5-Amino-1-(5-phospho-D-ribosyl)imidazole-4-carboxamido]succinate + ADP + H+ + Phosphate | cytosol | 6.3.2.6 | k141_5_68 | -
YUMP synthetase | Alpha-D-Ribose 5-phosphate + Uracil ⇌ H2O + Pseudouridine 5 phosphate | cytosol | - | k141_95_225 or (k141_113_52 and k141_93_356) | -

Genes: k141_113_53, k141_88_16, k141_83_21, k141_87_72, k141_87_319, k141_95_79, k141_87_114, k141_87_350, k141_9_62, k141_87_185, k141_110_87, k141_58_7, k141_58_6, k141_47_37, k141_93_220, k141_23_1, k141_93_12, k141_95_280, k141_44_12, k141_30_101, k141_87_112, k141_5_26, k141_82_10, k141_113_67, k141_41_71, k141_93_377, k141_5_68, k141_104_13, k141_95_225, k141_113_52, k141_93_356

Subsystem: Purine and Pyrimidine Biosynthesis